Cardiolipin Biosynthesis CL(i-14:0/18:0/18:0/18:2(9Z,11Z)) (SMP0240186, PW241936)

Organism: Homo sapiens
Category: Metabolite Pathway / Metabolic

Summary:
Cardiolipin (CL) is an important component of the inner mitochondrial membrane where it constitutes about 20% of the total lipid composition. It is essential for the optimal function of numerous enzymes that are involved in mitochondrial energy metabolism (Wikipedia). Cardiolipin biosynthesis occurs mainly in the mitochondria, but there also exists an alternative synthesis route for CDP-diacylglycerol that takes place in the endoplasmic reticulum. This second route may supplement this pathway. All membrane-localized enzymes are coloured dark green in the image. First, dihydroxyacetone phosphate (or glycerone phosphate) from glycolysis is used by the cytosolic enzyme glycerol-3-phosphate dehydrogenase [NAD(+)] to synthesize sn-glycerol 3-phosphate. Second, the mitochondrial outer membrane enzyme glycerol-3-phosphate acyltransferase esterifies an acyl-group to the sn-1 position of sn-glycerol 3-phosphate to form 1-acyl-sn-glycerol 3-phosphate (lysophosphatidic acid or LPA). Third, the enzyme 1-acyl-sn-glycerol-3-phosphate acyltransferase converts LPA into phosphatidic acid (PA or 1,2-diacyl-sn-glycerol 3-phosphate) by esterifying an acyl-group to the sn-2 position of the glycerol backbone. PA is then transferred to the inner mitochondrial membrane to continue cardiolipin synthesis. Fourth, magnesium-dependent phosphatidate cytidylyltransferase catalyzes the conversion of PA into CDP-diacylglycerol. Fifth, CDP-diacylglycerol--glycerol-3-phosphate 3-phosphatidyltransferase synthesizes phosphatidylglycerophosphate (PGP). Sixth, phosphatidylglycerophosphatase and protein-tyrosine phosphatase dephosphorylates PGP to form phosphatidylglycerol (PG). Last, cardiolipin synthase catalyzes the synthesis of cardiolipin by transferring a phosphatidyl group from a second CDP-diacylglycerol to PG. It requires a divalent metal cation cofactor.

Reactions among these elements:
1. Dihydroxyacetone phosphate + NADH => Glycerol 3-phosphate + NAD; catalysed by Glycerol-3-phosphate dehydrogenase [NAD(+)], cytoplasmic (GPD1)
2. Isotetradecanoyl-CoA + Glycerol 3-phosphate => Coenzyme A + LysoPA(i-14:0/0:0); catalysed by Glycerol-3-phosphate acyltransferase (GPAM)

Proteins:
Glycerol-3-phosphate dehydrogenase [NAD(+)], cytoplasmic (GPD1, P21695); 1-Acyl-sn-glycerol-3-phosphate acyltransferase epsilon (AGPAT5, Q9NUQ2); Phosphatidate cytidylyltransferase 2 (CDS2, O95674); CDP-diacylglycerol--glycerol-3-phosphate 3-phosphatidyltransferase, mitochondrial (PGS1, Q32NB8); Phosphatidylglycerophosphatase and protein-tyrosine phosphatase 1 (PTPMT1, Q8WUK0); Cardiolipin synthase (CRLS1, Q9UJA2); Glycerol-3-phosphate acyltransferase

Genes in the diagram:
GPAM

Metabolites:
Coenzyme A; Cytidine monophosphate; Cytidine triphosphate; Dihydroxyacetone phosphate; Glycerol 3-phosphate; Hydrogen Ion; Isotetradecanoyl-CoA; LysoPA(i-14:0/0:0); NAD; NADH; PG(16:0/16:0); Phosphate; Pyrophosphate; Stearoyl-CoA; Water

References:
PMID 16678169, PMID 21173190, PMID 22409430, PMID 18238778, PMID 24549054, PMID 7772607, PMID 14702039, PMID 17974005